L-ascorbate biosynthesis VI (engineered pathway) in an organism or community that the file does not name
Subsystem of SRR22360842_bin.8 (ParkinsonLab/Chicken_microbiome), a genome-scale metabolic model of an organism or community that the file does not name. It holds 3 reactions and 1 gene.

1. 2-dehydro-D-gluconate:NADP+ 2-oxidoreductase, EC 1.1.1.274
   NADP + 2-Dehydro-D-gluconate ⇌ H+ + NADPH + 2,5-diketo-D-gluconate  (cytosol)
   Genes: k141_19211_1911_1123
   KEGG R05823; MetaNetX MNXR109861

2. 2-dehydro-L-idonate:NADP+ 5-oxidoreductase, EC 1.1.1.274
   H+ + NADPH + 2,5-diketo-D-gluconate ⇌ NADP + 2-Dehydro-L-gulonate  (cytosol)
   Genes: k141_19211_1911_1123

3. 2-dehydro-L-idonate:NADP+ 5-oxidoreductase, EC 1.1.1.274
   NADP + 2-Dehydro-D-galactonate ⇌ H+ + NADPH + 2,5-diketo-D-gluconate  (cytosol)
   Genes: k141_19211_1911_1123